Ubiquinone and other terpenoid-quinone biosynthesis in Escherichia coli DEC4E
Subsystem of AGORA2 Escherichia coli DEC4E, a genome-scale metabolic model of Escherichia coli DEC4E, version 2.01. It holds 28 reactions and 18 genes.

reaction | equation | compartment | EC | gene rule | PMID
oxidoreductase | 2-Octaprenyl-3-methyl-6-methoxy-1,4-benzoquinone + Nicotinamide adenine dinucleotide phosphate - reduced + O2 -> Water + Nicotinamide adenine dinucleotide phosphate + 2-Octaprenyl-3-methyl-5-hydroxy-6-methoxy-1,4-benzoquinone | cytosol | 1.14.13.- | 868153.3.804_16.peg | -
3-demethylubiquinone-9 3-o-methyltransferase | S-Adenosyl-L-methionine + 2-Octaprenyl-3-methyl-5-hydroxy-6-methoxy-1,4-benzoquinone <-> S-Adenosyl-L-homocysteine + Ubiquinone-8 | cytosol | 2.1.1.64 | 868153.3.3144_11.peg or 868153.3.3144_11.peg | -
S-adenosylmethione,2-demthylmenaquinone methyltransferase (menaquinone 7) | S-Adenosyl-L-homocysteine + Menaquinol 7 + Nicotinamide adenine dinucleotide phosphate -> 2-Demethylmenaquinone 7 + S-Adenosyl-L-methionine + Nicotinamide adenine dinucleotide phosphate - reduced | cytosol | - | - | -
1,4-dihydroxy-2-naphthoate polyprenyltransferase | 2-Demethylmenaquinone 7 + Carbon dioxide + Nicotinamide adenine dinucleotide - reduced + Diphosphate -> 1,4-Dihydroxy-2-naphthoate + all-trans-Heptaprenyl diphosphate + Nicotinamide adenine dinucleotide | cytosol | 2.5.1.74 | - | -
1,4-dihydroxy-2-naphthoate octaprenyltransferase (EC 2.5.1.74) | 1,4-Dihydroxy-2-naphthoate + Phytyl diphosphate <-> Carbon dioxide + Demethylphylloquinone + proton + Diphosphate | cytosol | 2.5.1.74 | WP_001308187.1 | -
1,4-dihydroxy-2-naphthoate octaprenyltransferase | 1,4-Dihydroxy-2-naphthoate + all-trans-Octaprenyl diphosphate -> 2-Demethylmenaquinone 8 + Carbon dioxide + proton + Diphosphate | cytosol | - | 868153.3.4909.peg | -
S-adenosylmethione:2-demthylmenaquinone methyltransferase (menaquinone 8) | 2-Demethylmenaquinone 8 + S-Adenosyl-L-methionine <-> S-Adenosyl-L-homocysteine + proton + Menaquinone 8 | cytosol | - | 868153.3.29.peg | -
1,4-dihydroxy-2-naphthoate octaprenyltransferase | 1,4-Dihydroxy-2-naphthoate + proton + all-trans-Octaprenyl diphosphate -> 2-Demethylmenaquinol 8 + Carbon dioxide + Diphosphate | cytosol | 2.5.1.74 | WP_001308187.1 | -
S-adenosylmethione:2-demthylmenaquinole methyltransferase (menaquinone 8) | 2-Demethylmenaquinol 8 + S-Adenosyl-L-methionine -> S-Adenosyl-L-homocysteine + proton + Menaquinol 8 | cytosol | 2.1.1.163 | - | -
3-Dimethylubiquinonol 3-methyltransferase | 2-Octaprenyl-3-methyl-5-hydroxy-6-methoxy-1,4-benzoquinol + S-Adenosyl-L-methionine -> S-Adenosyl-L-homocysteine + proton + Ubiquinol-8 | cytosol | 2.1.1.64 | - | -
2-octaprenyl-6-hydroxyphenol methylase | 2-Octaprenyl-6-hydroxyphenol + S-Adenosyl-L-methionine -> 2-Octaprenyl-6-methoxyphenol + S-Adenosyl-L-homocysteine + proton | cytosol | 2.1.1.222, 2.1.1.64 | 868153.3.3144_11.peg or 868153.3.3144_11.peg | -
2-octaprenyl-6-methoxyphenol hydroxylase | 2-Octaprenyl-6-methoxyphenol + O2 -> 2-Octaprenyl-6-methoxy-1,4-benzoquinone + Water | cytosol | 1.14.13.- | 868153.3.3812.peg | -
2-octaprenyl-6-methoxyphenol hydroxylase (anaerobic) | 2-Octaprenyl-6-methoxyphenol + 2 ATP + 3 Water + Nicotinamide adenine dinucleotide -> 2-Octaprenyl-6-methoxy-1,4-benzoquinol + 2 ADP + 3 proton + Nicotinamide adenine dinucleotide - reduced + 2 hydrogenphosphate | cytosol | 1.14.13.- | - | -
2-Octaprenyl-6-methoxy-benzoquinol methylase | 2-Octaprenyl-6-methoxy-1,4-benzoquinol + S-Adenosyl-L-methionine -> 2-Octaprenyl-3-methyl-6-methoxy- 1,4-benzoquinol + S-Adenosyl-L-homocysteine + proton | cytosol | 2.1.1.201 | - | -
2-Octaprenyl-3-methyl-6-methoxy-1,4-benzoquinol hydroxylase (anaerobic) | 2-Octaprenyl-3-methyl-6-methoxy- 1,4-benzoquinol + 2 ATP + 3 Water + Nicotinamide adenine dinucleotide -> 2-Octaprenyl-3-methyl-5-hydroxy-6-methoxy-1,4-benzoquinol + 2 ADP + 3 proton + Nicotinamide adenine dinucleotide - reduced + 2 hydrogenphosphate | cytosol | 1.14.13.- | - | -
Chorismate pyruvate lyase | chorismate -> 4-hydroxybenzoate + Pyruvate | cytosol | 4.1.3.40 | 868153.3.1235_1.peg | -
Hydroxybenzoate octaprenyltransferase | 4-hydroxybenzoate + all-trans-Octaprenyl diphosphate -> 3-Octaprenyl-4-hydroxybenzoate + Diphosphate | cytosol | 2.5.1.39 | 868153.3.1236_4.peg | -
Octaprenyl-hydroxybenzoate decarboxylase | 3-Octaprenyl-4-hydroxybenzoate + proton -> 2-Octaprenylphenol + Carbon dioxide | cytosol | 4.1.1.- | 868153.3.21_6.peg | -
2-Octaprenylphenol hydroxylase (anaerobic) | 2-Octaprenylphenol + 2 ATP + 3 Water + Nicotinamide adenine dinucleotide -> 2-Octaprenyl-6-hydroxyphenol + 2 ADP + 3 proton + Nicotinamide adenine dinucleotide - reduced + 2 hydrogenphosphate | cytosol | - | - | -
2 succinyl 6 hydroxy 2 4 cyclohexadiene 1 carboxylate synthase | 2-Oxoglutarate + proton + Isochorismate <-> 2-Succinyl-6-hydroxy-2,4-cyclohexadiene-1-carboxylate + Carbon dioxide + Pyruvate | cytosol | 4.2.99.20, 2.2.1.9 | - | -
O-succinylbenzoate-CoA synthase | 2-Succinyl-6-hydroxy-2,4-cyclohexadiene-1-carboxylate -> Water + o-Succinylbenzoate | cytosol | 4.2.1.- | 868153.3.3182.peg | -
o-succinylbenzoate-CoA ligase | ATP + Coenzyme A + o-Succinylbenzoate -> AMP + Diphosphate + O-Succinylbenzoyl-CoA | cytosol | 6.2.1.26 | 868153.3.3181.peg | -
1,4-dihydroxy-2-naphthoyl-CoA synthase | proton + O-Succinylbenzoyl-CoA -> 1,4-Dihydroxy-2-naphthoyl-CoA + Water | cytosol | - | BC73_RS10490 | -
1,4-dihydroxy-2-naphthoyl-CoA hydrolase | 1,4-Dihydroxy-2-naphthoyl-CoA + Water -> Coenzyme A + 1,4-Dihydroxy-2-naphthoate + proton | cytosol | - | 868153.3.2346.peg | -
naphthoate synthase | O-Succinylbenzoyl-CoA -> Coenzyme A + 1,4-Dihydroxy-2-naphthoate | cytosol | 4.1.3.36 | 868153.3.3183.peg | -
isochorismate synthase | chorismate <-> Isochorismate | cytosol | 5.4.99.6 | 868153.3.729.peg or 868153.3.3186.peg | -
2-succinyl-5-enolpyruvyl-6-hydroxy-3-cyclohexene-1-carboxylic-acid synthase | 2-Oxoglutarate + proton + Isochorismate -> 2-Succinyl-5-enolpyruvyl-6-hydroxy-3-cyclohexene-1-carboxylate + Carbon dioxide | cytosol | 2.2.1.9 | 868153.3.3185.peg | -
2-succinyl-6-hydroxy-2,4-cyclohexadiene-1-carboxylate synthase | 2-Succinyl-5-enolpyruvyl-6-hydroxy-3-cyclohexene-1-carboxylate -> 2-Succinyl-6-hydroxy-2,4-cyclohexadiene-1-carboxylate + Pyruvate | cytosol | 4.2.99.20 | 868153.3.3184.peg | -

Genes: 868153.3.804_16.peg, 868153.3.3812.peg, 868153.3.29.peg, 868153.3.1235_1.peg, WP_001308187.1, 868153.3.4909.peg, BC73_RS10490, 868153.3.3144_11.peg, 868153.3.1236_4.peg, 868153.3.729.peg, 868153.3.3186.peg, 868153.3.2346.peg, 868153.3.3183.peg, 868153.3.21_6.peg, 868153.3.3185.peg, 868153.3.3184.peg, 868153.3.3181.peg, 868153.3.3182.peg